Pathway: Chloroalkane and chloroalkene degradation - Listeria monocytogenes L99 (serotype 4a)
KEGG pathway lml00625
Organism: Listeria monocytogenes L99 (serotype 4a) (Prokaryotes > Bacteria > Bacilli > Listeria)
Genes are placed on KEGG's reference pathway by orthology. The organism may not use every step.
Class: Metabolism > Xenobiotics biodegradation and metabolism

Reactions:
  trans-3-Chloro-2-propene-1-ol => trans-3-Chloroallyl aldehyde. trans-3-Chloro-2-propene-1-ol + NAD+ <=> trans-3-Chloroallyl aldehyde + NADH + H+ (R05233, EC 1.1.1.1). Catalysed by acetaldehyde dehydrogenase / alcohol dehydrogenase: adhE (lmo4a_1694).
  cis-3-Chloro-2-propene-1-ol => cis-3-Chloroallyl aldehyde. cis-3-Chloro-2-propene-1-ol + NAD+ <=> cis-3-Chloroallyl aldehyde + NADH + H+ (R05234, EC 1.1.1.1). Catalysed by acetaldehyde dehydrogenase / alcohol dehydrogenase: adhE.
